Pathway: Base excision repair - Heyndrickxia coagulans 36D1
KEGG pathway bag03410
Organism: Heyndrickxia coagulans 36D1 (Prokaryotes > Bacteria > Bacilli > Heyndrickxia)
Projected from a reference pathway through KEGG orthologs, so not all of it need apply to this organism.
Class: Genetic Information Processing > Replication and repair

Genes:
  Bcoa_2993: endonuclease III [K10773; EC 3.2.2.-, 4.2.99.18]
  Bcoa_1401: uracil-DNA glycosylase [K03648; EC 3.2.2.27]
  Bcoa_2102: A/G-specific adenine glycosylase [K03575; EC 3.2.2.31]
  Bcoa_0504: 3-methyladenine DNA glycosylase [K03652; EC 3.2.2.21]
  Bcoa_2524: formamidopyrimidine-DNA glycosylase [K10563; EC 3.2.2.23, 4.2.99.18]
  Bcoa_2015: Formamidopyrimidine-DNA glycosylase catalytic domain protein [K10563; EC 3.2.2.23, 4.2.99.18]
  Bcoa_1984: HhH-GPD family protein [K01247; EC 3.2.2.21]
  Bcoa_3089: exodeoxyribonuclease III [K01142; EC 3.1.11.2]
  Bcoa_2792: apurinic endonuclease Apn1 [K01151; EC 3.1.21.2]
  Bcoa_2523: DNA polymerase I [K02335; EC 2.7.7.7]
  Bcoa_2672: single-stranded-DNA-specific exonuclease RecJ [K07462; EC 3.1.-.-]
  Bcoa_1626: DNA ligase, NAD-dependent [K01972; EC 6.5.1.2]
